One subsystem of KBase model GCF_000021685.1, a genome-scale metabolic model of Thermomicrobium roseum DSM 5159: 4 reactions and 4 genes.
The model file names no subsystems; reactions are grouped by the subsystem or pathway that their identifiers have in BiGG, VMH, KEGG or MetaCyc, so a group may be only a fragment of its pathway.

1. Glycolate oxidase
   Glycolate + Ubiquinone-8 <-> Glyoxalate + Ubiquinol-8  (cytosol)
   Genes: TRD_RS01235 and TRD_RS01225 and TRD_RS01230

2. Glycolate oxidase
   Glycolate + Menaquinone 8 -> Glyoxalate + Menaquinol 8  (cytosol)
   Genes: TRD_RS01235 and TRD_RS01225 and TRD_RS01230

3. Glycolate oxidase
   Glycolate + 2-Demethylmenaquinone 8 -> Glyoxalate + 2-Demethylmenaquinol 8  (cytosol)
   Genes: TRD_RS01235 and TRD_RS01225 and TRD_RS01230

4. Amylomaltase (maltohexaose), EC 2.4.1.25
   Maltose + Maltohexaose <-> D-Glucose + Maltoheptaose  (cytosol)
   Genes: TRD_RS09025

Subsystem: Alternate Carbon Metabolism